One subsystem of EMBL GEMs Dielma fastidiosa JC13, a genome-scale metabolic model of Dielma fastidiosa JC13: 4 reactions and 4 genes.
The model file names no subsystems; reactions are grouped by the subsystem or pathway that their identifiers have in BiGG, VMH, KEGG or MetaCyc, so a group may be only a fragment of its pathway.

1. Glycerol-3-phosphate dehydrogenase (FAD), EC 1.1.99.5
   FAD + Glycerol 3-phosphate => Dihydroxyacetone phosphate + FADH2  (cytosol)
   Genes: WP_026880827.1

2. Isobutyryl-CoA mutase, EC 5.4.99.13
   Butanoyl-CoA <=> Isobutyryl-CoA  (cytosol)

3. Inositol 2-dehydrogenase, EC 1.1.1.18
   Myo-Inositol + NAD+ => H+ + NADH + 2-Inosose  (cytosol)
   Genes: WP_022939161.1 or WP_084744408.1

4. Pyruvate,phosphate dikinase., EC 2.7.9.1
   ATP + Phosphate + Pyruvate => AMP + H+ + Phosphoenolpyruvate + Diphosphate  (cytosol)
   Genes: ppdK [WP_022936869_1]

Subsystem: Central Metabolism